gluconeogenesis III in an organism or community that the file does not name
Subsystem of filtered-Reactions.tbl (DriesClose/Validation-PaRMMoSaHN), a genome-scale metabolic model of an organism or community that the file does not name. It holds 19 reactions and 12 genes.

reaction | equation | compartment | EC | gene rule | PMID
Pyruvate:carbon-dioxide ligase (ADP-forming) | Pyruvate + ATP + H2CO3 -> Phosphate + H+ + ADP + Oxaloacetate | cytosol | 6.4.1.1 | KDHFCO_03370 | -
2-phospho-D-glycerate hydro-lyase (phosphoenolpyruvate-forming) | 2-Phospho-D-glycerate <-> H2O + Phosphoenolpyruvate | cytosol | 4.2.1.11 | KDHFCO_01500 or KDHFCO_01505 or KDHFCO_03280 | -
D-Fructose-1,6-bisphosphate 1-phosphohydrolase | H2O + D-fructose-1,6-bisphosphate -> Phosphate + D-fructose-6-phosphate | cytosol | 3.1.3.11 | KDHFCO_01395 | -
D-glucose-6-phosphate aldose-ketose-isomerase | D-glucose-6-phosphate <-> D-fructose-6-phosphate | cytosol | 5.3.1.9 | KDHFCO_12730 | -
beta-D-Glucose 6-phosphate ketol-isomerase | beta-D-Glucose 6-phosphate <-> D-fructose-6-phosphate | cytosol | 5.3.1.9 | KDHFCO_12730 | -
D-fructose-1,6-bisphosphate D-glyceraldehyde-3-phosphate-lyase (glycerone-phosphate-forming) | D-fructose-1,6-bisphosphate <-> Glycerone-phosphate + Glyceraldehyde3-phosphate | cytosol | 4.1.2.13, 4.1.2.7 | KDHFCO_11230 | -
D-glyceraldehyde-3-phosphate aldose-ketose-isomerase | Glyceraldehyde3-phosphate <-> Glycerone-phosphate | cytosol | 5.3.1.1 | KDHFCO_07435 | -
Sedoheptulose 1,7-bisphosphate D-glyceraldehyde-3-phosphate-lyase | Sedoheptulose 1,7-bisphosphate <-> Glycerone-phosphate + D-Erythrose4-phosphate | cytosol | 4.1.2.13, 4.1.2.7 | KDHFCO_11230 | -
D-Fructose 1-phosphate D-glyceraldehyde-3-phosphate-lyase | D-fructose-1-phosphate <-> Glycerone-phosphate + D-Glyceraldehyde | cytosol | 4.1.2.13, 4.1.2.7 | KDHFCO_11230 | -
beta-D-fructose-1,6-bisphosphate D-glyceraldehyde-3-phosphate-lyase (glycerone-phosphate-forming) | 1,6-di-O-phosphonato-beta-D-fructofuranose <-> Glycerone-phosphate + Glyceraldehyde3-phosphate | cytosol | 4.1.2.13, 4.1.2.7 | KDHFCO_11230 | -
D-Glyceraldehyde-3-phosphate:NAD+ oxidoreductase(phosphorylating) | Phosphate + NAD + Glyceraldehyde3-phosphate <-> H+ + NADH + 1,3-Bisphospho-D-glycerate | cytosol | 1.2.1.12 | KDHFCO_02840 or KDHFCO_13210 | -
ATP:3-phospho-D-glycerate 1-phosphotransferase | ATP + 3-Phosphoglycerate <-> ADP + 1,3-Bisphospho-D-glycerate | cytosol | 2.7.2.3 | KDHFCO_01325 | -
2,3-bisphospho-D-glycerate 2-phosphohydrolase | H2O + DPG -> Phosphate + 2 H+ + 3-Phosphoglycerate | cytosol | 5.4.2.11, 3.1.3.13 | KDHFCO_01880 | -
2-Phospho-D-glycerate 2,3-phosphomutase | 2-Phospho-D-glycerate <-> 3-Phosphoglycerate | cytosol | 5.4.2.11, 3.1.3.13 | KDHFCO_01880 | -
alpha-D-Glucose 6-phosphate ketol-isomerase | D-glucose-6-phosphate <-> beta-D-Glucose 6-phosphate | cytosol | 5.3.1.9 | KDHFCO_12730 | -
3-Phospho-D-erythronate hydro-lyase | 3-Phospho-D-erythronate <-> H2O + Phosphoenol-4-deoxy-3-tetrulosonate | cytosol | 4.2.1.11 | KDHFCO_01500 or KDHFCO_01505 or KDHFCO_03280 | -
alpha-D-Glucose 6-phosphate ketol-isomerase | 6-O-phosphonato-alpha-D-glucopyranose <-> 6-O-phosphonato-beta-D-fructofuranose | cytosol | 5.3.1.9 | KDHFCO_12730 | -
beta-D-Fructose 1,6-bisphosphate 1-phosphohydrolase | H2O + 1,6-di-O-phosphonato-beta-D-fructofuranose -> Phosphate + 6-O-phosphonato-beta-D-fructofuranose | cytosol | 3.1.3.11 | KDHFCO_01395 | -
Fructose-bisphosphatase | H2O + 1,6-di-O-phosphonato-beta-D-fructofuranose -> Phosphate + D-fructose-6-phosphate | cytosol | 3.1.3.11 | KDHFCO_01395 | -